One subsystem of PS_utrecht_gapfilled_RCH2-oxoglutarate (NJPBioInfoProjects/bf768_final_project_psimiae_database), a genome-scale metabolic model of an organism or community that the file does not name: 4 reactions.
The model file names no subsystems; reactions are grouped by the subsystem or pathway that their identifiers have in BiGG, VMH, KEGG or MetaCyc, so a group may be only a fragment of its pathway.

1. L-tryptophan indole-lyase (deaminating; pyruvate-forming), EC 4.1.99.1
   NH3 + indol + Pyruvate => H2O + L-Tryptophan  (cytosol)

2. Anthranilate,tetrahydrobiopterin:oxygen oxidoreductase (3-hydroxylating), EC 1.14.16.3
   Anthranilate + Tetrahydrobiopterin + O2 => 3-Hydroxyanthranilate + H2O + Dihydrobiopterin  (cytosol)

3. 3-Hydroxyanthranilate:oxygen 3,4-oxidoreductase (decyclizing), EC 1.13.11.6
   O2 + 3-Hydroxyanthranilate => 2-Amino-3-carboxymuconate semialdehyde + H+  (cytosol)

4. rxn02989
   2-Amino-3-carboxymuconate semialdehyde => H2O + Quinolinate  (cytosol)

Subsystem: Tryptophan metabolism